Pathway: Sulfur cycle - Kwoniella europaea
KEGG pathway ker01320
Organism: Kwoniella europaea (Eukaryotes > Fungi > Basidiomycetes > Tremellomycetes)
Genes are placed on KEGG's reference pathway by orthology. The organism may not use every step.
Class: Pathway map

Assimilatory sulfate reduction, sulfate => H2S (module M00176, complete in this genome):
Step 1: Sulfate => Adenylyl sulfate. ATP + Sulfate <=> Diphosphate + Adenylyl sulfate (R00529, EC 2.7.7.4). Catalysed by sulfate adenylyltransferase: V865_001657 (91100461).
Step 2: Adenylyl sulfate => 3'-Phosphoadenylyl sulfate. ATP + Adenylyl sulfate <=> ADP + 3'-Phosphoadenylyl sulfate (R00509, EC 2.7.1.25). Catalysed by adenylylsulfate kinase: V865_000633 (91099437).
Step 3: 3'-Phosphoadenylyl sulfate => Sulfite. Thioredoxin + 3'-Phosphoadenylyl sulfate <=> Thioredoxin disulfide + Sulfite + Adenosine 3',5'-bisphosphate (R02021, EC 1.8.4.8). Catalysed by phosphoadenosine phosphosulfate reductase: V865_008222 (91107023).
Step 4: Sulfite => Hydrogen sulfide. Hydrogen sulfide + 3 NADP+ + 3 H2O <=> Sulfite + 3 NADPH + 3 H+ (R00858, EC 1.8.1.2). Catalysed by sulfite reductase (NADPH) flavoprotein alpha-component: V865_002249 (91101053); sulfite reductase (NADPH) hemoprotein beta-component: V865_001832 (91100636).

Further reactions:
* Hydrogen sulfide => L-Cysteine. O-Acetyl-L-serine + Hydrogen sulfide <=> L-Cysteine + Acetate (R00897, EC 2.5.1.47). Catalysed by cysteine synthase: V865_002560 (91101364), V865_003942 (91102744).

Modules complete in this genome:
* Assimilatory sulfate reduction, sulfate => H2S (M00176)
